AGORA2 Blautia torques ERR1022304: Urea cycle
Organism: Blautia torques ERR1022304
6 reactions and 4 genes.

- Acetyl-CoA + L-glutamate => N-acetyl-L-glutamate(2-) + CoA + H+ in the cytosol. N-acetylglutamate synthase (EC 2.3.1.1), encoded by ERR1022304.contigs.RAST.CDS.2248. MetaNetX MNXR30582.
- 2-acetamido-5-oxopentanoate + NADP+ + phosphate <=> N-acetyl-L-gamma-glutamyl phosphate(3-) + H+ + NADPH in the cytosol. N-acetyl-g-glutamyl-phosphate reductase (EC 1.2.1.38), encoded by ERR1022304.contigs.RAST.CDS.2257. MetaNetX MNXR571.
- L-Glutamate 5-semialdehyde => 1-Pyrroline-5-carboxylate + H2O + H+ in the cytosol. L-Glutamate 5-Semialdehyde Dehydratase (Spontaneous), no gene assigned. Rhea 28237; KEGG R03314; MetaNetX MNXR99897.
- Carbamoyl phosphate + Ornithine <=> L-citrulline + H+ + phosphate in the cytosol. ornithine carbamoyltransferase (EC 2.1.3.3), encoded by ERR1022304.contigs.RAST.CDS.1511. MetaNetX MNXR51003.
- H+ + Ornithine => CO2 + Putrescine in the cytosol. Ornithine Decarboxylase (EC 4.1.1.17), encoded by ERR1022304.contigs.RAST.CDS.608. Rhea 22967; KEGG R00670; MetaNetX MNXR102209.
- S-Adenosylmethioninamine + Putrescine => 5-Methylthioadenosine + H+ + Spermidine in the cytosol. Spermidine Synthase (EC 2.5.1.16), no gene assigned. KEGG R01920; MetaNetX MNXR95860.

Genes: ERR1022304.contigs.RAST.CDS.2248, ERR1022304.contigs.RAST.CDS.2257, ERR1022304.contigs.RAST.CDS.1511, ERR1022304.contigs.RAST.CDS.608